Amino acids and related molecules in an organism or community that the file does not name
Subsystem of SRR9275121.asm1 (Gibbons-Lab/2021_microbiome_course_data), a genome-scale metabolic model of an organism or community that the file does not name. It holds 13 reactions and 9 genes.
The model file names no subsystems; reactions are grouped by the subsystem or pathway that their identifiers have in BiGG, VMH, KEGG or MetaCyc, so a group may be only a fragment of its pathway.

1. Acetylornithine deacetylase, EC 3.5.1.14, 3.5.1.16
   N2-Acetyl-L-ornithine + H2O => Acetate + L Ornithine  (cytosol)
   Genes: k141_51_151
   Rhea 15941, 15942; KEGG R00669; MetaNetX MNXR95377

2. Ornithine carbamoyltransferase, EC 2.1.3.3
   Carbamoyl phosphate + L Ornithine <=> L-Citrulline + H+ + Phosphate  (cytosol)
   Genes: k141_47_39
   Rhea 19513, 19514; KEGG R01398; MetaNetX MNXR102137

3. Ornithine transacetylase, EC 2.3.1.35
   N2-Acetyl-L-ornithine + L-Glutamate <=> N-Acetyl-L-glutamate + L Ornithine  (cytosol)
   Genes: k141_47_36
   Rhea 15349, 15350; KEGG R02282; MetaNetX MNXR102221

4. Dihydroxy acid dehydratase  2 3 dihydroxy 3 methylpentanoate
   (R)-2,3-Dihydroxy-3-methylpentanoate => R 2 Oxo 3 methylpentanoate + H2O  (cytosol)
   Genes: k141_33_137
   MetaNetX MNXR97360

5. Isoleucine dehydrogenase, EC 1.4.1.20, 1.4.1.9
   H2O + L-Isoleucine + Nicotinamide adenine dinucleotide <=> R 2 Oxo 3 methylpentanoate + H+ + Nicotinamide adenine dinucleotide - reduced + Ammonium  (cytosol)
   MetaNetX MNXR100816

6. Imidazole glycerol 3 phosphate synthase, EC 2.4.2.-, 4.1.3.-
   L-Glutamine + 5-[(5-phospho-1-deoxyribulos-1-ylamino)methylideneamino]-1-(5-phosphoribosyl)imidazole-4-carboxamide => 5-Amino-1-(5-Phospho-D-ribosyl)imidazole-4-carboxamide + D-erythro-1-(Imidazol-4-yl)glycerol 3-phosphate + L-Glutamate + H+  (cytosol)
   Genes: k141_23_113 or (k141_23_113 and k141_25_166)
   Rhea 24793, 24794; KEGG R04558; MetaNetX MNXR100811

7. Imidazoleglycerol phosphate dehydratase, EC 4.2.1.19
   D-erythro-1-(Imidazol-4-yl)glycerol 3-phosphate => H2O + 3-(Imidazol-4-yl)-2-oxopropyl phosphate  (cytosol)
   Genes: k141_25_168
   Rhea 11040, 11041; KEGG R03457; MetaNetX MNXR100813

8. L methionine R oxide reductase  trdrd
   L methionine R oxide + Reduced thioredoxin => H2O + L-Methionine + Oxidized thioredoxin  (cytosol)
   MetaNetX MNXR101485

9. L methionine S oxide reductase  trdrd, EC 1.8.4.13, 1.8.4.14
   L Methionine S oxide + Reduced thioredoxin => H2O + L-Methionine + Oxidized thioredoxin  (cytosol)
   KEGG R02025; MetaNetX MNXR101484

10. Phosphoribosyl AMP cyclohydrolase, EC 3.5.4.19
   H2O + 1-(5-Phosphoribosyl)-AMP => 1-(5-Phosphoribosyl)-5-[(5-phosphoribosylamino)methylideneamino]imidazole-4-carboxamide  (cytosol)
   Genes: k141_23_114
   Rhea 20049, 20050; KEGG R04037; MetaNetX MNXR103154

11. Sulfinoalanine decarboxylase, EC 4.1.1.15, 4.1.1.29
   L-Cysteate + H+ => CO2 + Taurine  (cytosol)
   Rhea 25221, 25222; KEGG R01682; MetaNetX MNXR101032

12. O succinylhomoserine lyase  methanethiol, EC 4.2.99.9
   Methanethiol + O-Succinyl-L-homoserine => H+ + L-Methionine + Succinate  (cytosol)
   Genes: k141_33_170
   MetaNetX MNXR104383

13. Tryptophanase  L cysteine, EC 4.4.1.1, 4.4.1.28, 4.4.1.8
   L-Cysteine + H2O => Hydrogen sulfide + Ammonium + Pyruvate  (cytosol)
   Genes: k141_33_170
   Rhea 24931, 24932; KEGG R00782; MetaNetX MNXR96994

Genes: k141_51_151, k141_33_137, k141_23_113, k141_25_166, k141_25_168, k141_47_39, k141_47_36, k141_23_114, k141_33_170